Cardiolipin Biosynthesis CL(8:0/13:0/16:0/23:0) (SMP0227609)

Organism: Homo sapiens
Category: Metabolite Pathway / Metabolic

Description:
Cardiolipin (CL) is an important component of the inner mitochondrial membrane where it constitutes about 20% of the total lipid composition. It is essential for the optimal function of numerous enzymes that are involved in mitochondrial energy metabolism (Wikipedia). Cardiolipin biosynthesis occurs mainly in the mitochondria, but there also exists an alternative synthesis route for CDP-diacylglycerol that takes place in the endoplasmic reticulum. This second route may supplement this pathway. All membrane-localized enzymes are coloured dark green in the image. First, dihydroxyacetone phosphate (or glycerone phosphate) from glycolysis is used by the cytosolic enzyme glycerol-3-phosphate dehydrogenase [NAD(+)] to synthesize sn-glycerol 3-phosphate. Second, the mitochondrial outer membrane enzyme glycerol-3-phosphate acyltransferase esterifies an acyl-group to the sn-1 position of sn-glycerol 3-phosphate to form 1-acyl-sn-glycerol 3-phosphate (lysophosphatidic acid or LPA). Third, the enzyme 1-acyl-sn-glycerol-3-phosphate acyltransferase converts LPA into phosphatidic acid (PA or 1,2-diacyl-sn-glycerol 3-phosphate) by esterifying an acyl-group to the sn-2 position of the glycerol backbone. PA is then transferred to the inner mitochondrial membrane to continue cardiolipin synthesis. Fourth, magnesium-dependent phosphatidate cytidylyltransferase catalyzes the conversion of PA into CDP-diacylglycerol. Fifth, CDP-diacylglycerol--glycerol-3-phosphate 3-phosphatidyltransferase synthesizes phosphatidylglycerophosphate (PGP). Sixth, phosphatidylglycerophosphatase and protein-tyrosine phosphatase dephosphorylates PGP to form phosphatidylglycerol (PG). Last, cardiolipin synthase catalyzes the synthesis of cardiolipin by transferring a phosphatidyl group from a second CDP-diacylglycerol to PG. It requires a divalent metal cation cofactor.

Reactions among these elements:
1. Dihydroxyacetone phosphate + NADH => Glycerol 3-phosphate + NAD; catalyst: Glycerol-3-phosphate dehydrogenase [NAD(+)], cytoplasmic (GPD1)
2. Octanoyl-CoA + Glycerol 3-phosphate => Coenzyme A + LysoPA(8:0/0:0); catalyst: Glycerol-3-phosphate acyltransferase (GPAM)
3. LysoPA(8:0/0:0) + Tridecanoyl-CoA => Coenzyme A + PA(8:0/13:0); catalyst: 1-Acyl-sn-glycerol-3-phosphate acyltransferase epsilon

Proteins:
Glycerol-3-phosphate dehydrogenase [NAD(+)], cytoplasmic (GPD1, P21695); 1-Acyl-sn-glycerol-3-phosphate acyltransferase epsilon (AGPAT5, Q9NUQ2); Phosphatidate cytidylyltransferase 2 (CDS2, O95674); CDP-diacylglycerol--glycerol-3-phosphate 3-phosphatidyltransferase, mitochondrial (PGS1, Q32NB8); Phosphatidylglycerophosphatase and protein-tyrosine phosphatase 1 (PTPMT1, Q8WUK0); Cardiolipin synthase (CRLS1, Q9UJA2); Glycerol-3-phosphate acyltransferase

Genes in the diagram:
GPAM

Metabolites:
Coenzyme A; Cytidine monophosphate; Cytidine triphosphate; Dihydroxyacetone phosphate; Glycerol 3-phosphate; Hydrogen Ion; LysoPA(8:0/0:0); NAD; NADH; Octanoyl-CoA; PA(8:0/13:0); PG(16:0/16:0); Phosphate; Pyrophosphate; Tridecanoyl-CoA; Water

References:
PMID 16678169, PMID 21173190, PMID 22409430, PMID 18238778, PMID 24549054, PMID 7772607, PMID 14702039, PMID 17974005